De Novo Triacylglycerol Biosynthesis TG(i-22:0/16:0/15:0) (PW166791)

Organism: Bos taurus
Category: Metabolic
Propagated by homology from PW042632

Summary:
A triglyceride (TG, triacylglycerol, TAG, or triacylglyceride) is an ester derived from glycerol and three fatty acids. Triglycerides are the main constituents of body fat in humans and other animals, as well as vegetable fat. They are also present in the blood to enable the bidirectional transference of adipose fat and blood glucose from the liver, and are a major component of human skin oils. (Wikipedia) De novo biosynthesis of triglycerides is also known as the phosphatidic acid pathway, and it is mainly associated with the liver and adipose tissue. All membrane-localized enzymes are coloured dark green in the image. First, dihydroxyacetone phosphate (or glycerone phosphate) from glycolysis is used by the cytosolic enzyme glycerol-3-phosphate dehydrogenase [NAD(+)] to synthesize sn-glycerol 3-phosphate. Second, the mitochondrial outer membrane enzyme glycerol-3-phosphate acyltransferase esterifies an acyl-group to the sn-1 position of sn-glycerol 3-phosphate to form 1-acyl-sn-glycerol 3-phosphate (lysophosphatidic acid or LPA). The next three steps are localized to the endoplasmic reticulum membrane. The enzyme 1-acyl-sn-glycerol-3-phosphate acyltransferase converts LPA into phosphatidic acid (1,2-diacyl-sn-glycerol 3-phosphate) by esterifying an acyl-group to the sn-2 position of the glycerol backbone. Next, magnesium-dependent phosphatidate phosphatase catalyzes the conversion of phosphatidic acid into diacylglycerol. Last, the enzyme diacylglycerol O-acyltransferase synthesizes triacylglycerol from diacylglycerol and a fatty acyl-CoA.

Reactions among these elements:
1. PA(i-22:0/16:0) + Water => DG(i-22:0/16:0/0:0) + Phosphate; catalysed by Phosphatidate phosphatase
2. DG(i-22:0/16:0/0:0) + Pentadecanoyl-CoA => TG(i-22:0/16:0/15:0) + Coenzyme A; catalysed by Diacylglycerol O-acyltransferase
3. Dihydroxyacetone phosphate + NADH => Glycerol 3-phosphate + NAD; catalysed by Glycerol-3-phosphate dehydrogenase [NAD(+)], cytoplasmic (GPD1)
4. Isodocosanoyl-CoA + Glycerol 3-phosphate => Coenzyme A + LysoPA(i-22:0/0:0); catalysed by Glycerol-3-phosphate acyltransferase (GNPAT)

Proteins:
Glycerol-3-phosphate dehydrogenase [NAD(+)], cytoplasmic (GPD1, Q5EA88)

Metabolites:
Coenzyme A; DG(i-22:0/16:0/0:0); Dihydroxyacetone phosphate; Glycerol 3-phosphate; Hydrogen Ion; Isodocosanoyl-CoA; LysoPA(i-22:0/0:0); NAD; NADH; PA(i-22:0/16:0); Pentadecanoyl-CoA; Phosphate; TG(i-22:0/16:0/15:0); Water